A KEGG organism pathway
Organism: Streptococcus intermedius C270 (Prokaryotes > Bacteria > Bacilli > Streptococcus)
Genes are placed on KEGG's reference pathway by orthology. The organism may not use every step.

Reactions:
- Pyruvate => (S)-2-Acetolactate. (S)-2-Acetolactate + CO2 <=> 2 Pyruvate (R00226, EC 2.2.1.6). Catalysed by acetolactate synthase I/II/III large subunit: SII_0446.
- (S)-2-Acetolactate => (R)-Acetoin. (S)-2-Acetolactate <=> (R)-Acetoin + CO2 (R02948, EC 4.1.1.5). Catalysed by acetolactate decarboxylase: aldB (SII_0447).

The pathway described above: C5-Branched dibasic acid metabolism - Streptococcus intermedius C270
KEGG pathway siu00660
Class: Metabolism > Carbohydrate metabolism
